Urea cycle in Anaerostipes sp. 3_2_56FAA
Subsystem of AGORA 1.03 Anaerostipes sp. 3_2_56FAA, a genome-scale metabolic model of Anaerostipes sp. 3_2_56FAA. It holds 6 reactions and 6 genes.

1. N-acetylglutamate synthase, EC 2.3.1.1
   Acetyl-CoA + L-glutamate(1-) => N-acetyl-L-glutamate(2-) + CoA + H+  (cytosol)
   Genes: 665937.3.peg.1022

2. Acetylornithine deacetylase, reversible
   N(2)-acetyl-L-ornithine + H2O <=> acetate + Ornithine  (cytosol)
   Genes: 665937.3.peg.2585

3. ornithine carbamoyltransferase, EC 2.1.3.3
   Carbamoyl phosphate + Ornithine <=> L-citrulline + H+ + phosphate  (cytosol)
   Genes: 665937.3.peg.2584 or 665937.3.peg.2888

4. Ornithine Decarboxylase, EC 4.1.1.17
   H+ + Ornithine => CO2 + Putrescine  (cytosol)
   Genes: 665937.3.peg.3185

5. N-acetyl-g-glutamyl-phosphate reductase, EC 1.2.1.38
   2-acetamido-5-oxopentanoate + NADP+ + phosphate <=> N-acetyl-L-gamma-glutamyl phosphate(3-) + H+ + NADPH  (cytosol)
   Genes: 665937.3.peg.1021

6. L-Glutamate 5-Semialdehyde Dehydratase (Spontaneous)
   L-Glutamate 5-semialdehyde => 1-Pyrroline-5-carboxylate + H2O + H+  (cytosol)

Genes: 665937.3.peg.1022, 665937.3.peg.2585, 665937.3.peg.1021, 665937.3.peg.2584, 665937.3.peg.2888, 665937.3.peg.3185